Terpenoid backbone biosynthesis in Escherichia coli P0298942 1
Subsystem of AGORA2 Escherichia coli P0298942 1, a genome-scale metabolic model of Escherichia coli P0298942 1, version 2.01. It holds 16 reactions and 9 genes.

1. 1-deoxy-D-xylulose 5-phosphate synthase (DXPS), EC 4.1.3.37
   Glyceraldehyde 3-phosphate + proton + Pyruvate → Carbon dioxide + 1-deoxy-D-xylulose 5-phosphate  (cytosol)
   Genes: 1116141.3.612.peg

2. 1-deoxy-D-xylulose reductoisomerase, reversible (DXPRIr), EC 1.1.1.267
   1-deoxy-D-xylulose 5-phosphate + proton + Nicotinamide adenine dinucleotide phosphate - reduced ⇌ 2-C-methyl-D-erythritol 4-phosphate + Nicotinamide adenine dinucleotide phosphate  (cytosol)
   Genes: ECP02989421_RS01660

3. 2-C-methyl-D-erythritol 4-phosphate cytidylyltransferase (MEPCT), EC 2.7.7.60
   2-C-methyl-D-erythritol 4-phosphate + CTP + proton → 4-(cytidine 5-diphospho)-2-C-methyl-D-erythritol + Diphosphate  (cytosol)
   Genes: ECP02989421_RS16065

4. 4-(cytidine 5-diphospho)-2-C-methyl-D-erythritol kinase (CDPMEK), EC 2.7.1.148
   4-(cytidine 5-diphospho)-2-C-methyl-D-erythritol + ATP → 2-phospho-4-(cytidine 5-diphospho)-2-C-methyl-D-erythritol + ADP + proton  (cytosol)
   Genes: ECP02989421_RS09270

5. 2-C-methyl-D-erythritol 2,4-cyclodiphosphate synthase (MECDPS), EC 4.6.1.12
   2-phospho-4-(cytidine 5-diphospho)-2-C-methyl-D-erythritol → 2-C-methyl-D-erythritol 2,4-cyclodiphosphate + CMP  (cytosol)
   Genes: ECP02989421_RS16060

6. 2C-methyl-D-erythritol 2,4 cyclodiphosphate dehydratase (MECDPDH2), EC 1.17.7.1
   2-C-methyl-D-erythritol 2,4-cyclodiphosphate + Nicotinamide adenine dinucleotide - reduced → 1-hydroxy-2-methyl-2-(E)-butenyl 4-diphosphate + Water + Nicotinamide adenine dinucleotide  (cytosol)
   Genes: ECP02989421_RS14910

7. 1-hydroxy-2-methyl-2-(E)-butenyl 4-diphosphate reductase (dmpp) (DMPPS), EC 1.17.1.2
   1-hydroxy-2-methyl-2-(E)-butenyl 4-diphosphate + proton + Nicotinamide adenine dinucleotide - reduced → Dimethylallyl diphosphate + Water + Nicotinamide adenine dinucleotide  (cytosol)
   Genes: ECP02989421_RS00910

8. 4-hydroxy-3-methylbut-2-enyl diphosphate reductase (NADP), reversible (DMPPS2r), EC 1.17.1.2
   1-hydroxy-2-methyl-2-(E)-butenyl 4-diphosphate + proton + Nicotinamide adenine dinucleotide phosphate - reduced ⇌ Dimethylallyl diphosphate + Water + Nicotinamide adenine dinucleotide phosphate  (cytosol)
   Genes: ECP02989421_RS00910

9. 1-hydroxy-2-methyl-2-(E)-butenyl 4-diphosphate reductase (ipdp) (IPDPS), EC 1.17.1.2
   1-hydroxy-2-methyl-2-(E)-butenyl 4-diphosphate + proton + Nicotinamide adenine dinucleotide - reduced → Water + Isopentenyl diphosphate + Nicotinamide adenine dinucleotide  (cytosol)
   Genes: ECP02989421_RS00910

10. geranylgeranyltranstransferase (GGTT), EC 2.5.1.81
   2-trans,6-trans,10-trans-geranylgeranyl diphosphate(3-) + Isopentenyl diphosphate → all-trans-Pentaprenyl diphosphate + Diphosphate  (cytosol)
   Genes: ECP02989421_RS19330

11. trans-pentaprenyltranstransferase (PPTT), EC 2.5.1.90
   Isopentenyl diphosphate + all-trans-Pentaprenyl diphosphate → all-trans-Hexaprenyl diphosphate + Diphosphate  (cytosol)
   Genes: ECP02989421_RS19330

12. trans-hexaprenyltranstransferase (HEXTT), EC 2.5.1.30
   all-trans-Hexaprenyl diphosphate + Isopentenyl diphosphate → all-trans-Heptaprenyl diphosphate + Diphosphate  (cytosol)
   Genes: ECP02989421_RS19330

13. all-trans-Heptaprenyltransferase (HETT), EC 2.5.1.90
   all-trans-Heptaprenyl diphosphate + Isopentenyl diphosphate → all-trans-Octaprenyl diphosphate + Diphosphate  (cytosol)
   Genes: ECP02989421_RS19330

14. prenyl transferase (PREN), EC 2.5.1.30
   Farnesyl diphosphate + 4 Isopentenyl diphosphate → all-trans-Heptaprenyl diphosphate + 4 Diphosphate  (cytosol)

15. isopentenyl-diphosphateNAD(P)+ oxidoreductase (IPDPS2), EC 1.17.1.2
   1-hydroxy-2-methyl-2-(E)-butenyl 4-diphosphate + proton + Nicotinamide adenine dinucleotide phosphate - reduced → Water + Isopentenyl diphosphate + Nicotinamide adenine dinucleotide phosphate  (cytosol)
   Genes: ECP02989421_RS00910

16. solanesyl-diphosphate:4-hydroxybenzoate nonaprenyltransferase (SDPNPT)
   4-hydroxybenzoate + all-trans-Nonaprenyl diphosphate; solanesyl diphosphate ⇌ Nonaprenyl-4-hydroxybenzoate + Diphosphate  (cytosol)
   Genes: ECP02989421_RS23485

Genes: ECP02989421_RS09270, ECP02989421_RS00910, ECP02989421_RS01660, 1116141.3.612.peg, ECP02989421_RS19330, ECP02989421_RS14910, ECP02989421_RS16060, ECP02989421_RS16065, ECP02989421_RS23485